# Biotin metabolism - Acetivibrio thermocellus DSM 1313
KEGG pathway ctx00780
Organism: Acetivibrio thermocellus DSM 1313 (Prokaryotes > Bacteria > Clostridia > Acetivibrio)
The steps and any description are KEGG's general ones. This genome's genes are matched to them by orthology.
Class: Metabolism > Metabolism of cofactors and vitamins

Pimeloyl-ACP biosynthesis, BioC-BioH pathway, malonyl-ACP => pimeloyl-ACP (module M00572, complete in this genome):
1) Malonyl-[acyl-carrier protein] => Malonyl-[acp] methyl ester. S-Adenosyl-L-methionine + Malonyl-[acyl-carrier protein] <=> S-Adenosyl-L-homocysteine + Malonyl-[acp] methyl ester (R09543, EC 2.1.1.197). Catalysed by malonyl-CoA O-methyltransferase: Clo1313_2208.
2) Malonyl-[acp] methyl ester => 3-Ketoglutaryl-[acp] methyl ester. Malonyl-[acp] methyl ester + Malonyl-[acyl-carrier protein] <=> 3-Ketoglutaryl-[acp] methyl ester + CO2 + Acyl-carrier protein (R10115, EC 2.3.1.179). Catalysed by 3-oxoacyl-[acyl-carrier-protein] synthase II: Clo1313_1285.
3) 3-Ketoglutaryl-[acp] methyl ester => 3-Hydroxyglutaryl-[acp] methyl ester. 3-Ketoglutaryl-[acp] methyl ester + NADPH + H+ <=> 3-Hydroxyglutaryl-[acp] methyl ester + NADP+ (R10116, EC 1.1.1.100). Catalysed by 3-oxoacyl-[acyl-carrier protein] reductase: Clo1313_1283.
4) 3-Hydroxyglutaryl-[acp] methyl ester => Enoylglutaryl-[acp] methyl ester. 3-Hydroxyglutaryl-[acp] methyl ester <=> Enoylglutaryl-[acp] methyl ester + H2O (R10117, EC 4.2.1.59). Catalysed by 3-hydroxyacyl-[acyl-carrier-protein] dehydratase: Clo1313_0213.
5) Enoylglutaryl-[acp] methyl ester => Glutaryl-[acp] methyl ester. Enoylglutaryl-[acp] methyl ester + NADPH + H+ <=> Glutaryl-[acp] methyl ester + NADP+ (R10118, EC 1.3.1.10). Catalysed by enoyl-[acyl-carrier protein] reductase I: Clo1313_0720.
6) Glutaryl-[acp] methyl ester => 3-Ketopimeloyl-[acp] methyl ester. Glutaryl-[acp] methyl ester + Malonyl-[acyl-carrier protein] <=> 3-Ketopimeloyl-[acp] methyl ester + CO2 + Acyl-carrier protein (R10119, EC 2.3.1.179). Catalysed by 3-oxoacyl-[acyl-carrier-protein] synthase II: Clo1313_1285.
7) 3-Ketopimeloyl-[acp] methyl ester => 3-Hydroxypimeloyl-[acp] methyl ester. 3-Ketopimeloyl-[acp] methyl ester + NADPH + H+ <=> 3-Hydroxypimeloyl-[acp] methyl ester + NADP+ (R10120, EC 1.1.1.100). Catalysed by 3-oxoacyl-[acyl-carrier protein] reductase: Clo1313_1283.
8) 3-Hydroxypimeloyl-[acp] methyl ester => Enoylpimeloyl-[acp] methyl ester. 3-Hydroxypimeloyl-[acp] methyl ester <=> Enoylpimeloyl-[acp] methyl ester + H2O (R10121, EC 4.2.1.59). Catalysed by 3-hydroxyacyl-[acyl-carrier-protein] dehydratase: Clo1313_0213.
9) Enoylpimeloyl-[acp] methyl ester => Pimeloyl-[acyl-carrier protein] methyl ester. Enoylpimeloyl-[acp] methyl ester + NADPH + H+ <=> Pimeloyl-[acyl-carrier protein] methyl ester + NADP+ (R10122, EC 1.3.1.10). Catalysed by enoyl-[acyl-carrier protein] reductase I: Clo1313_0720.
10) Pimeloyl-[acyl-carrier protein] methyl ester => Pimeloyl-[acyl-carrier protein]. Pimeloyl-[acyl-carrier protein] methyl ester + H2O <=> Pimeloyl-[acyl-carrier protein] + Methanol (R09725, EC 3.1.1.85). Catalysed by pimeloyl-[acyl-carrier protein] methyl ester esterase: Clo1313_2209.

Biotin biosynthesis, pimeloyl-ACP/CoA => biotin (module M00123, complete in this genome):
1) Pimeloyl-[acyl-carrier protein] => 8-Amino-7-oxononanoate. Pimeloyl-[acyl-carrier protein] + L-Alanine <=> 8-Amino-7-oxononanoate + Acyl-carrier protein + CO2 (R10124, EC 2.3.1.47). Catalysed by 8-amino-7-oxononanoate synthase: Clo1313_2210.
2) New starting compound: Pimeloyl-CoA => 8-Amino-7-oxononanoate. Pimeloyl-CoA + L-Alanine <=> 8-Amino-7-oxononanoate + CoA + CO2 (R03210, EC 2.3.1.47). Catalysed by 8-amino-7-oxononanoate synthase: Clo1313_2210.
3) 8-Amino-7-oxononanoate => 7,8-Diaminononanoate. S-Adenosyl-L-methionine + 8-Amino-7-oxononanoate <=> S-Adenosyl-4-methylthio-2-oxobutanoate + 7,8-Diaminononanoate (R03231, EC 2.6.1.62). Catalysed by adenosylmethionine---8-amino-7-oxononanoate aminotransferase: Clo1313_2207.
4) 7,8-Diaminononanoate => Dethiobiotin. ATP + 7,8-Diaminononanoate + CO2 <=> ADP + Orthophosphate + Dethiobiotin (R03182, EC 6.3.3.3). Catalysed by dethiobiotin synthetase: Clo1313_2211.
5) Dethiobiotin => Biotin. Dethiobiotin + Sulfur donor + 2 S-Adenosyl-L-methionine + 2 e- + 2 H+ <=> Biotin + 2 L-Methionine + 2 5'-Deoxyadenosine (R01078, EC 2.8.1.6). Catalysed by biotin synthase: Clo1313_2212, Clo1313_2531.

Further reactions:
  8-Amino-7-(carboxyamino)nonanoate => Dethiobiotin. 8-Amino-7-(carboxyamino)nonanoate + ATP <=> Dethiobiotin + ADP + Orthophosphate (R12934, EC 6.3.3.3). Catalysed by dethiobiotin synthetase: Clo1313_2211.
  Biotin => Biotinyl-5'-AMP. ATP + Biotin <=> Diphosphate + Biotinyl-5'-AMP (R01074, EC 6.3.4.15). Catalysed by BirA family transcriptional regulator, biotin operon repressor / biotin---[acetyl-CoA-carboxylase] ligase: Clo1313_0172.
  Biotinyl-5'-AMP => Holo-[carboxylase]. Biotinyl-5'-AMP + Apo-[carboxylase] <=> AMP + Holo-[carboxylase] (R05145, EC 6.3.4.15). Catalysed by BirA family transcriptional regulator, biotin operon repressor / biotin---[acetyl-CoA-carboxylase] ligase: Clo1313_0172.

Modules complete in this genome:
  Biotin biosynthesis, pimeloyl-ACP/CoA => biotin (M00123)
  Pimeloyl-ACP biosynthesis, BioC-BioH pathway, malonyl-ACP => pimeloyl-ACP (M00572)
